One subsystem of BiGGr 2763104_3, a genome-scale metabolic model of Escherichia coli O150:H6 (genome 2763104.3): 8 reactions and 12 genes.
The model file names no subsystems; reactions are grouped by the subsystem or pathway that their identifiers have in BiGG, VMH, KEGG or MetaCyc, so a group may be only a fragment of its pathway.

- L-alanine ⇌ D-alanine in the cytosol. alanine racemase (EC 5.1.1.1), encoded by EIHJDBNP_03334 or EIHJDBNP_01677.
- 2-oxoglutarate(2-) + L-alanine ⇌ L-glutamate(1-) + pyruvate in the cytosol. L-alanine transaminase (EC 2.6.1.2), encoded by EIHJDBNP_04423 or EIHJDBNP_04495.
- 2-oxoglutarate(2-) + L-aspartate(1-) ⇌ L-glutamate(1-) + oxaloacetate(2-) in the cytosol. aspartate transaminase (EC 2.6.1.1), encoded by EIHJDBNP_02964 or EIHJDBNP_01678.
- L-asparagine + H2O → L-aspartate(1-) + ammonium in the periplasm. L-asparaginase (EC 3.5.1.1, 3.5.1.38, 3.5.5.4), encoded by EIHJDBNP_00401.
- L-aspartate(1-) → fumarate(2-) + ammonium in the cytosol. L-aspartase (EC 4.3.1.1), encoded by EIHJDBNP_01869.
- L-asparagine + H2O → L-aspartate(1-) + ammonium in the cytosol. L-asparaginase (EC 3.5.1.1, 3.5.1.38, 3.5.5.4), encoded by EIHJDBNP_03867 or EIHJDBNP_02867.
- L-aspartate(1-) + ATP(4-) + ammonium → adenosine 5'-monophosphate(2-) + L-asparagine + hydron + diphosphate(3-) in the cytosol. asparagine synthetase (EC 6.3.1.1, 6.3.5.4), encoded by EIHJDBNP_01339 or EIHJDBNP_02716.
- L-aspartate(1-) + ATP(4-) + L-glutamine + H2O → adenosine 5'-monophosphate(2-) + L-asparagine + L-glutamate(1-) + hydron + diphosphate(3-) in the cytosol. asparagine synthase (glutamine-hydrolysing) (EC 6.3.5.4), encoded by EIHJDBNP_02716.

Genes: EIHJDBNP_03334, EIHJDBNP_01677, EIHJDBNP_04423, EIHJDBNP_04495, EIHJDBNP_02964, EIHJDBNP_01678, EIHJDBNP_01869, EIHJDBNP_03867, EIHJDBNP_02867, EIHJDBNP_01339, EIHJDBNP_02716, EIHJDBNP_00401

Subsystem: Alanine and Aspartate Metabolism